Phospholipid Biosynthesis CL(10:0/12:0/10:0/12:0) (SMP0561936)

Organism: Escherichia coli (strain MS 21-1)
Category: Metabolite Pathway / Metabolic

Description:
Phospholipids are membrane components in E. coli. The major phospholipids of E. coli are phosphatidylethanolamine, phosphatidylglycerol, and cardiolipin. All phospholipids contain sn-glycerol-3-phosphate esterified with fatty acids at the sn-1 and sn-2 positions. The reaction starts from a glycerone phosphate (dihydroxyacetone phosphate) produced in glycolysis. The glycerone phosphate is transformed into an sn-glycerol 3-phosphate (glycerol 3 phosphate) by NADPH-driven glycerol-3-phosphate dehydrogenase. sn-Glycerol 3-phosphate is transformed to a 1-acyl-sn-glycerol 3-phosphate (lysophosphatidic acid). This can be achieved by an sn-glycerol-3-phosphate acyltransferase that interacts either with a long-chain acyl-CoA or with an acyl-[acp]. The 1-acyl-sn-glycerol 3-phosphate is transformed into a 1,2-diacyl-sn-glycerol 3-phosphate (phosphatidic acid) through a 1-acylglycerol-3-phosphate O-acyltransferase. This compound is then converted into a CPD-diacylglycerol through a CTP phosphatidate cytididyltransferase. CPD-diacylglycerol can be transformed either into an L-1-phosphatidylserine or an L-1-phosphatidylglycerol-phosphate through a phosphatidylserine synthase or a phosphatidylglycerophosphate synthase, respectively. The L-1-phosphatidylserine transforms into L-1-phosphatidylethanolamine through a phosphatidylserine decarboxylase. On the other hand, L-1-phosphatidylglycerol-phosphate gets transformed into an L-1-phosphatidyl-glycerol through a phosphatidylglycerophosphatase. These 2 products combine to produce a cardiolipin and an ethanolamine. The L-1 phosphatidyl-glycerol can also interact with cardiolipin synthase resulting in a glycerol and a cardiolipin.

References:
PMID 8041620, PMID 9278503, PMID 16738553, PMID 10074094, PMID 6251087, PMID 6997313, PMID 1557036, PMID 2995358, PMID 2002065, PMID 9205837, PMID 3042771, PMID 7610040, PMID 3003065, PMID 8195097, PMID 9097040, PMID 2846511, PMID 8940025